poly(ribitol phosphate) wall teichoic acid biosynthesis I (B. subtilis) in Streptococcus sp. oral taxon 071 str. 73H25AP
Subsystem of Generated by homology with MetaCyc database (JunGeng/Microbiota-D3), a genome-scale metabolic model of Streptococcus sp. oral taxon 071 str. 73H25AP. It holds 6 reactions and 7 genes.

reaction | equation | compartment | EC | gene rule | PMID
ribitol-5-phosphate 1-dehydrogenase | NADPH + H+ + D-ribulose 5-phosphate => D-ribitol 5-phosphate + NADP+ | system | 1.1.1.405 | WP_000609904.1 | -
ribitol-5-phosphate cytidylyltransferase;D-ribitol-5-phosphate cytidylyltransferase | D-ribitol 5-phosphate + CTP + H+ => CDP-ribitol + diphosphate | system | 2.7.7.40 | WP_000262370.1 | -
UDP-N-acetylglucosamine 2-epimerase;UDP-N-acetyl glucosamine 2-epimerase | UDP-N-acetyl-alpha-D-glucosamine <=> UDP-N-acetyl-alpha-D-mannosamine | system | 5.1.3.14 | WP_000734444.1 | -
D-alanine carrier protein:PG D-alanyltransferase | D-Ala-DltC + L-1-PHOSPHATIDYL-GLYCEROL => 1-Phosphatidyl-2-O-D-Ala-Glycerol + ACP | system | - | WP_000593504.1 or WP_000919842.1 | -
PG:teichoic acid D-alanyltransferase | 1-Phosphatidyl-2-O-D-Ala-Glycerol + (2-Glc-Rib-ol)n-Rib-ol-P-Gro-P-ManNAc-GlcNAc-PP-undecaprenol => 4-O-[4-O-(D-alanyl)-2-O-(beta-D-glucosyl)-ribityl]n-(ribityl)-(2R)-glycerophospho]-N-acetyl-beta-D-mannosaminyl-(1->4)-N-acetyl-alpha-D-glucosaminyl-diphospho-ditrans,octacis-undecaprenol + L-1-PHOSPHATIDYL-GLYCEROL | system | - | WP_001105744.1 | -
D-alanine--[D-alanyl carrier protein] ligase;D-alanine--[D-alanine carrier protein] ligase | ATP + D-alanine + ACP => AMP + D-Ala-DltC + diphosphate | system | 6.2.1.54 | WP_009755464.1 | -